1946326.0 (lanl/friendlyNets): Riboflavin metabolism
Organism: Chthonomonas sp. UBA2017
10 reactions and 5 genes.
The model file names no subsystems; reactions are grouped by the subsystem or pathway that their identifiers have in BiGG, VMH, KEGG or MetaCyc, so a group may be only a fragment of its pathway.

1. D-ribulose 5-phosphate formate-lyase (L-3,4-dihydroxybutan-2-one 4-phosphate-forming), EC 4.1.99.12
   D-Ribulose5-phosphate -> Formate + 3-4-dihydroxy-2-butanone4-phosphate + H+  (cytosol)
   Genes: MBL8048385.1

2. 5-amino-6-(D-ribitylamino)uracil butanedionetransferase, EC 2.5.1.78
   4--1-D-Ribitylamino-5-aminouracil + 3-4-dihydroxy-2-butanone4-phosphate -> 6-7-Dimethyl-8--1-D-ribityllumazine + 2 H2O + Phosphate + H+  (cytosol)
   Genes: MBL8047088.1

3. 6,7-Dimethyl-8-(1-D-ribityl)lumazine:6,7-dimethyl-8-(1-D-ribityl)lumazine 2,3-butanediyltransferase, EC 2.5.1.9
   H+ + 2 6-7-Dimethyl-8--1-D-ribityllumazine -> Riboflavin + 4--1-D-Ribitylamino-5-aminouracil  (cytosol)
   Genes: MBL8048772.1

4. ATP:riboflavin 5'-phosphotransferase, EC 2.7.1.26
   Riboflavin + ATP -> FMN + ADP + H+  (cytosol)
   Genes: MBL8048532.1

5. ATP:FMN adenylyltransferase, EC 2.7.7.2
   ATP + FMN -> PPi + FAD  (cytosol)
   Genes: MBL8048532.1

6. GTP 7,8-8,9-dihydrolase (diphosphate-forming), EC 3.5.4.25
   3 H2O + GTP -> 2,5-Diamino-6-(5'-phosphoribosylamino)-4-pyrimidineone + PPi + Formate + 3 H+  (cytosol)
   Genes: MBL8048385.1

7. 2,5-Diamino-6-hydroxy-4-(5-phosphoribosylamino)-pyrimidine 2-aminohydrolase, EC 3.5.4.26
   H2O + H+ + 2,5-Diamino-6-(5'-phosphoribosylamino)-4-pyrimidineone -> 5-Amino-6--5-phosphoribosylaminouracil + NH3  (cytosol)
   Genes: MBL8048746.1

8. 5-amino-6-(5-phosphoribitylamino)uracil:NADP+ 1'-oxidoreductase, EC 1.1.1.193
   5-Amino-6--5-phosphoribitylaminouracil + NADP <-> NADPH + H+ + 5-Amino-6--5-phosphoribosylaminouracil  (cytosol)
   Genes: MBL8048746.1

9. 2,5-diamino-6-(5-phospho-D-ribitylamino)pyrimidin-4(3H)-one:NAD+ 1'-oxidoreductase, EC 1.1.1.302
   NADH + H+ + 2,5-Diamino-6-(5'-phosphoribosylamino)-4-pyrimidineone -> NAD + 2,5-diamino-6-ribitylamino-4(3H)-pyrimidinone 5'-phosphate  (cytosol)

10. 2,5-diamino-6-ribitylamino-4(3H)-pyrimidinone 5'-phosphate deaminase, EC 3.5.4.-
   2,5-diamino-6-ribitylamino-4(3H)-pyrimidinone 5'-phosphate + H2O + H+ -> NH3 + 5-Amino-6--5-phosphoribitylaminouracil  (cytosol)
   Genes: MBL8048746.1